thyroid hormone biosynthesis in an organism or community that the file does not name
Subsystem of Mergem of CHO translated to metanetx (mergem v1.1.0) (natJimenez/eukaryo_methods), a genome-scale metabolic model of an organism or community that the file does not name. It holds 6 reactions and 2 genes.

reaction | equation | compartment | EC | gene rule | PMID
[thyroglobulin]-3-iodotyrosine synthase | a [thyroglobulin]-L-tyrosine + iodide + hydrogen peroxide + H+ => a [thyroglobulin]-3-iodotyrosine + 2 H2O | cytosol | - | gp_EGW__ZERO____FOUR____NINE____ZERO____SEVEN______FOUR____SIX______ONE__ or gp_EGV__NINE____FIVE____NINE____THREE____FOUR______FOUR____SIX______ONE__ | -
[thyroglobulin]-triiodothyronine synthase | a [thyroglobulin]-3-iodotyrosine + a [thyroglobulin]-3,5-diiodotyrosine + hydrogen peroxide => a [thyroglobulin]-triiodothyronine + a [thyroglobulin]-aminoacrylate + 2 H2O | cytosol | - | gp_EGW__ZERO____FOUR____NINE____ZERO____SEVEN______FOUR____SIX______ONE__ or gp_EGV__NINE____FIVE____NINE____THREE____FOUR______FOUR____SIX______ONE__ | -
RXN-10474 | a [thyroglobulin]-triiodothyronine + H2O => 3,5,3'-triiodo-L-thyronine + MNXM9214_c | cytosol | - | - | -
[thyroglobulin]-3,5-diiodotyrosine synthase | a [thyroglobulin]-3-iodotyrosine + iodide + hydrogen peroxide + H+ => a [thyroglobulin]-3,5-diiodotyrosine + 2 H2O | cytosol | - | gp_EGW__ZERO____FOUR____NINE____ZERO____SEVEN______FOUR____SIX______ONE__ or gp_EGV__NINE____FIVE____NINE____THREE____FOUR______FOUR____SIX______ONE__ | -
[thyroglobulin]-L-thyroxine synthase | 2 a [thyroglobulin]-3,5-diiodotyrosine + hydrogen peroxide => a [thyroglobulin]-L-thyroxine + a [thyroglobulin]-aminoacrylate + 2 H2O | cytosol | - | gp_EGW__ZERO____FOUR____NINE____ZERO____SEVEN______FOUR____SIX______ONE__ or gp_EGV__NINE____FIVE____NINE____THREE____FOUR______FOUR____SIX______ONE__ | -
RXN-10477 | a [thyroglobulin]-L-thyroxine + H2O => L-thyroxine + MNXM9214_c | cytosol | - | - | -

Genes: gp_EGW__ZERO____FOUR____NINE____ZERO____SEVEN______FOUR____SIX______ONE__, gp_EGV__NINE____FIVE____NINE____THREE____FOUR______FOUR____SIX______ONE__